NL_bin_2_pep (JianfengLiu1/Biohydrogen_GEMs_iMeta): Butanoate metabolism
Organism: an organism or community that the file does not name
9 reactions and 8 genes.
The model file names no subsystems; reactions are grouped by the subsystem or pathway that their identifiers have in BiGG, VMH, KEGG or MetaCyc, so a group may be only a fragment of its pathway.

reaction | equation | compartment | EC | gene rule | PMID
AAAN | Acetaldehyde + Acetyl-CoA + H+ + NADH <=> S-acetoin + CoA + NAD+ | cytosol | - | NL_bin_2_GM000988 and NL_bin_2_GM000989 | -
BDH: 3-HYDROXYBUTYRATE-DEHYDROGENASE-RXN | (R)-3-Hydroxybutanoate + NAD+ <=> Acetoacetate + H+ + NADH | cytosol | 1.1.1.30 | NL_bin_2_GM002094 | -
HBCO_nadp: 3-Hydroxybutanoyl-CoA:NADP+ oxidoreductase | Acetoacetyl-CoA + H+ + NADPH <=> (S)-3-Hydroxybutanoyl-CoA + NADP+ | cytosol | 1.1.1.157, 1.1.1.35 | NL_bin_2_GM001736 | -
HCO3E: HCO3 equilibration reaction | CO2 + H2O <=> H+ + Bicarbonate | cytosol | 4.2.1.1 | NL_bin_2_GM000846 (can also be spontaneous) | -
T2ECR | Crotonoyl-CoA + H+ + NADPH => Butanoyl-CoA + NADP+ | cytosol | - | NL_bin_2_GM000119 or NL_bin_2_GM001687 | -
ACTD: Acetoin dehydrogenase | R Acetoin + NAD+ => Diacetyl + H+ + NADH | cytosol | 1.1.1.303 | NL_bin_2_GM002094 | -
ACTD_1 | Diacetyl + NADH + H+ => R Acetoin + NAD+ | cytosol | - | NL_bin_2_GM000862 | -
ACTDa: Acetoin dehydrogenase | R Acetoin + NADP+ => Diacetyl + H+ + NADPH | cytosol | - | NL_bin_2_GM002094 | -
SAOR | Diacetyl + NADH + H+ => S-acetoin + NAD+ | cytosol | - | NL_bin_2_GM000862 | -